AGORA2 Escherichia coli O104 H4 str Ec11 6006: genome-scale metabolic model of Escherichia coli O104 H4 str Ec11 6006 (version 2.01)
AGORA2 reconstructs the metabolism of human-associated microbes: drafts from KBase/ModelSEED refined with the DEMETER pipeline (Heinken et al. 2023, PMID 36658342).

The model has 3626 reactions, 3141 metabolites and 1398 genes. Metabolites by compartment: cytosol 2017, extracellular space 562, periplasm 562.

Subsystems (reactions, genes):
- Transport, periplasmatic: 1159, 0
- Exchange/demand reaction: 582, 115
- Glycerophospholipid metabolism: 205, 76
- Drug metabolism: 185, 4
- Fatty acid synthesis: 132, 11
- Nucleotide interconversion: 86, 74
- Arginine and proline metabolism: 44, 65
- Reactions with no subsystem: 41, 20
- Cell wall biosynthesis: 39, 36
- Glycolysis/gluconeogenesis: 38, 70
- Pyruvate metabolism: 35, 71
- Xenobiotics metabolism: 34, 43
- Pentose and glucuronate interconversions: 33, 48
- Phenylalanine metabolism: 33, 40
- Fructose and mannose metabolism: 33, 53
- Valine, leucine, and isoleucine metabolism: 32, 38
- Pentose phosphate pathway: 32, 44
- Lipopolysaccharide biosynthesis: 31, 32
- Methionine and cysteine metabolism: 30, 42
- Ubiquinone and other terpenoid-quinone biosynthesis: 29, 18
- Folate metabolism: 29, 36
- Citric acid cycle: 26, 38
- Starch and sucrose metabolism: 25, 29
- Flavonoid, isoflavonoid, and polyphenol metabolism: 24, 22
- Glycine, serine, alanine, and threonine metabolism: 23, 44
- Pyrimidine synthesis: 23, 22
- Lysine metabolism: 21, 24
- Fatty acid oxidation: 21, 22
- Vitamin B12 metabolism: 21, 14
- Glyoxylate and dicarboxylate metabolism: 20, 41
- Aminosugar metabolism: 20, 36
- NAD metabolism: 20, 27
- Terpenoid backbone biosynthesis: 20, 16
- Biotin metabolism: 19, 12
- Tryptophan metabolism: 18, 28
- Peptide metabolism: 18, 10
- Propanoate metabolism: 17, 30
- Purine catabolism: 17, 25
- Galactose metabolism: 17, 23
- Pyrimidine catabolism: 16, 20
- Histidine metabolism: 16, 18
- Vitamin B6 metabolism: 15, 19
- Miscellaneous: 15, 32
- Thiamine metabolism: 15, 23
- Vitamin B2 metabolism: 14, 18
- CoA synthesis: 13, 11
- Glutamate metabolism: 13, 23
- Sulfur metabolism: 13, 21
- Purine synthesis: 13, 13
- Sphingolipid metabolism: 13, 7
- Glutathione metabolism: 12, 24
- Alanine and aspartate metabolism: 12, 17
- Inositol phosphate metabolism: 11, 10
- Tyrosine metabolism: 10, 22
- Butanoate metabolism: 9, 8
- Urea cycle: 9, 20
- Heme synthesis: 9, 10
- Ascorbate and aldarate metabolism: 8, 10
- Beta-alanine metabolism: 8, 19
- N-glycan degradation: 7, 7
- Nitrogen metabolism: 7, 6
- Bile acid metabolism: 6, 2
- Plant polysaccharide degradation: 6, 6
- Nucleotide sugar metabolism: 6, 11
- Others: 6, 8
- Vitamin A metabolism: 6, 15
- Methane metabolism: 5, 6
- O-glycan degradation: 5, 3
- Unassigned: 5, 9
- Aminobenzoate degradation: 4, 5
- Nucleotide salvage pathway: 4, 6
- Phenylpropanoid biosynthesis: 4, 2
- Cholesterol metabolism: 4, 4
- Squalene and cholesterol synthesis: 4, 9
- Geraniol degradation: 4, 9
- Zeatin biosynthesis: 3, 4
- Fluorobenzoate degradation: 3, 1
- Benzoate degradation: 3, 2
- Steroid metabolism: 3, 5
- Tetrahydrobiopterin metabolism: 3, 2
- Fatty acid biosynthesis: 3, 2
- Selenoamino acid metabolism: 3, 5
- ROS detoxification: 3, 9
- Toluene degradation: 2, 3
- Atrazine degradation: 2, 2
- Oxidative phosphorylation: 2, 3
- Biosynthesis of siderophore group nonribosomal peptides: 2, 3
- Polyketide sugar unit biosynthesis: 2, 1
- Nicotine degradation: 2, 2
- Primary amine metabolism: 2, 2
- Diterpenoid biosynthesis: 2, 1
- tRNA Charging: 2, 3
- Bile acid synthesis: 2, 12
- Taurine and hypotaurine metabolism: 2, 7
- Histone phosphorylation: 2, 5
- Limonene and pinene degradation: 2, 3
- Naphthalene degradation: 2, 2
- CoA catabolism: 2, 3
- Carbon fixation pathways in prokaryotes: 1, 4
- Glycine, serine and threonine metabolism: 1, 1
- Ether lipid metabolism: 1, 1
- Transport, extracellular: 1, 0
- C5-branched dibasic acid metabolism: 1, 2
- Heparan sulfate degradation: 1, 2
- Glycosphingolipid metabolism: 1, 1
- Arachidonic acid metabolism: 1, 2
- D-Arginine and D-ornithine metabolism: 1, 2
- Cyanoamino acid metabolism: 1, 3
- Lipoate metabolism: 1, 2
- Carbon fixation in photosynthetic organisms: 1, 1
- Isoquinoline alkaloid biosynthesis: 1, 1